Histidine metabolism in Arcobacter sp. L
Subsystem of Path2Models BMID000000140686, a genome-scale metabolic model of Arcobacter sp. L. It holds 10 reactions and 11 genes.
The model assigns no subsystems; reactions are grouped by the KEGG pathway of their KEGG reaction, so a group may be only a fragment of its pathway. Arrows are two-way because the pipeline did not curate directions.

1. 1-(5-phospho-D-ribosyl)-ATP:diphosphate phospho-alpha-D-ribosyl-transferase (MNXR55088_i), EC 2.4.2.17
   ATP + 5-phosphoribosyl diphosphate ⇌ diphosphate(3-) + 1-(5-phospho-D-ribosyl)-ATP  (intracellular)
   Genes: ABLL_0465
   KEGG R01071

2. Phosphoribosyl-ATP pyrophosphohydrolase (MNXR4426_i), EC 3.6.1.31
   H(+) + diphosphate(3-) + 1-(5-phosphoribosyl)-5'-AMP ⇌ 1-(5-phospho-D-ribosyl)-ATP + H2O  (intracellular)
   Genes: ABLL_0211
   KEGG R04035

3. 5-Amino-2-oxopentanoate:2-oxoglutarate aminotransferase (MNXR31722_i), EC 2.6.1.9
   3-(imidazol-4-yl)-2-oxopropyl phosphate(2-) + L-glutamate ⇌ L-histidinol phosphate(1-) + 2-oxoglutarate  (intracellular)
   Genes: ABLL_2603
   KEGG R03243

4. L-Histidinol-phosphate phosphohydrolase (MNXR2969_i), EC 3.1.3.15
   L-histidinol(1+) + phosphate ⇌ L-histidinol phosphate(1-) + H2O  (intracellular)
   Genes: ABLL_2484
   KEGG R03013

5. D-erythro-1-(Imidazol-4-yl)glycerol 3-phosphate hydro-lyase (MNXR3090_i), EC 4.2.1.19
   3-(imidazol-4-yl)-2-oxopropyl phosphate(2-) + H2O ⇌ D-erythro-1-(imidazol-4-yl)glycerol 3-phosphate(2-)  (intracellular)
   Genes: ABLL_1230
   KEGG R03457

6. R04558 (MNXR31741_i), EC 2.4.2.-, 4.1.3.-
   H(+) + D-erythro-1-(imidazol-4-yl)glycerol 3-phosphate(2-) + 5-amino-1-(5-phospho-D-ribosyl)imidazole-4-carboxamide(2-) + L-glutamate ⇌ 5-[(5-phospho-1-deoxy-D-ribulos-1-ylimino)methylamino]-1-(5-phospho-D-ribosyl)imidazole-4-carboxamide + L-glutamine zwitterion  (intracellular)
   Genes: ABLL_0146 or ABLL_0811 or ABLL_0617 or ABLL_0812
   KEGG R04558

7. N-(5'-Phospho-D-ribosylformimino)-5-amino-1- (5''-phospho-D-ribosyl)-4-imidazolecarboxamide ketol-isomerase (MNXR4439_i), EC 5.3.1.16
   1-(5-phospho-D-ribosyl)-5-[(5-phospho-D-ribosylamino)methylideneamino]imidazole-4-carboxamide(4-) ⇌ 5-[(5-phospho-1-deoxy-D-ribulos-1-ylimino)methylamino]-1-(5-phospho-D-ribosyl)imidazole-4-carboxamide  (intracellular)
   Genes: ABLL_0615
   KEGG R04640

8. 1-(5-phospho-D-ribosyl)-AMP 1,6-hydrolase (MNXR4424_i), EC 3.5.4.19
   1-(5-phospho-D-ribosyl)-5-[(5-phospho-D-ribosylamino)methylideneamino]imidazole-4-carboxamide(4-) ⇌ 1-(5-phosphoribosyl)-5'-AMP + H2O  (intracellular)
   Genes: ABLL_0211
   KEGG R04037

9. L-histidinal:NAD+ oxidoreductase (MNXR59227_i), EC 1.1.1.23
   H2O + L-histidinal + NAD(+) ⇌ 2 H(+) + NADH(2-) + L-histidine zwitterion  (intracellular)
   Genes: ABLL_0517
   KEGG R01163

10. L-Histidinol:NAD+ oxidoreductase (MNXR58251_i), EC 1.1.1.23
   H(+) + NADH(2-) + L-histidinal ⇌ L-histidinol(1+) + NAD(+)  (intracellular)
   Genes: ABLL_0517
   KEGG R03012